Gut microbiome atlas model msp_0729: Glycolysis / Gluconeogenesis
Organism: [Ruminococcaceae] bacterium CIM:MAG 1170 1 (metagenomic species pangenome msp_0729)
19 reactions.
The model file names no subsystems; reactions are grouped by the subsystem or pathway that their identifiers have in BiGG, VMH, KEGG or MetaCyc, so a group may be only a fragment of its pathway.

1. GTP:oxaloacetate carboxy-lyase (transphosphorylating) (rxn00305), EC 4.1.1.32
   Oxaloacetate + GTP + H+ → CO2 + GDP + Phosphoenolpyruvate  (cytosol)

2. ATP:pyruvate O2-phosphotransferase (rxn00148), EC 2.7.1.40
   ADP + Phosphoenolpyruvate → ATP + Pyruvate  (cytosol)

3. (S)-Lactate:NAD+ oxidoreductase (rxn00499), EC 1.1.1.27
   NADH + Pyruvate + H+ → NAD + L-Lactate  (cytosol)

4. pyruvate:ferredoxin 2-oxidoreductase (CoA-acetylating) (rxn13974), EC 1.2.7.1
   CoA + Pyruvate + 2 Oxidizedferredoxin → CO2 + Acetyl-CoA + 2 H+ + 2 Reducedferredoxin  (cytosol)

5. acetyl-CoA:enzyme N6-(dihydrolipoyl)lysine S-acetyltransferase (rxn01871), EC 2.3.1.12
   Acetyl-CoA + Dihydrolipoamide ⇌ CoA + S-Acetyldihydrolipoamide  (cytosol)

6. 2-Phospho-D-glycerate hydro-lyase (rxn00459), EC 4.2.1.11
   2-Phospho-D-glycerate ⇌ H2O + Phosphoenolpyruvate  (cytosol)

7. ITP:oxaloacetate carboxy-lyase (transphosphorylating) (rxn00519), EC 4.1.1.32
   Oxaloacetate + H+ + ITP → CO2 + Phosphoenolpyruvate + IDP  (cytosol)

8. Ethanol:NAD+ oxidoreductase (rxn00543), EC 1.1.1.1, 1.1.1.71
   NAD + Ethanol ⇌ NADH + H+ + Acetaldehyde  (cytosol)

9. alpha-D-Glucose 1-phosphate 1,6-phosphomutase (rxn00704), EC 5.4.2.2, 5.4.2.5
   Glucose-1-phosphate ⇌ D-glucose-6-phosphate  (cytosol)

10. alpha-D-Glucose 6-phosphate ketol-isomerase (rxn01977), EC 5.1.3.15, 5.3.1.9
   D-glucose-6-phosphate ⇌ beta-D-Glucose 6-phosphate  (cytosol)

11. beta-D-Glucose 6-phosphate ketol-isomerase (rxn02380), EC 5.3.1.9
   beta-D-Glucose 6-phosphate ⇌ D-fructose-6-phosphate  (cytosol)

12. D-Glyceraldehyde-3-phosphate ketol-isomerase (rxn00747), EC 5.3.1.1
   Glyceraldehyde3-phosphate ⇌ Glycerone-phosphate  (cytosol)

13. D-Glyceraldehyde-3-phosphate:NAD+ oxidoreductase(phosphorylating) (rxn00781), EC 1.2.1.12, 1.2.1.13, 1.2.1.59
   NAD + Phosphate + Glyceraldehyde3-phosphate ⇌ NADH + 1,3-Bisphospho-D-glycerate  (cytosol)

14. ATP:3-phospho-D-glycerate 1-phosphotransferase (rxn01100), EC 2.7.2.3
   ADP + 1,3-Bisphospho-D-glycerate → ATP + H+ + 3-Phosphoglycerate  (cytosol)

15. 2-Phospho-D-glycerate 2,3-phosphomutase (rxn01106), EC 5.4.2.1, 5.4.2.4
   2-Phospho-D-glycerate ⇌ 3-Phosphoglycerate  (cytosol)

16. alpha-D-Glucose 1-epimerase (rxn01171), EC 5.1.3.3
   D-Glucose ⇌ beta-D-Glucose  (cytosol)

17. ATP:D-glucose 6-phosphotransferase (rxn01169), EC 2.7.1.1, 2.7.1.2
   ATP + beta-D-Glucose → ADP + beta-D-Glucose 6-phosphate  (cytosol)

18. Arbutin 6-phosphate glucohydrolase (rxn03481), EC 3.2.1.86
   H2O + Arbutin-6P → Quinol + beta-D-Glucose 6-phosphate  (cytosol)

19. Salicin 6-phosphate glucohydrolase (rxn03482), EC 3.2.1.86
   H2O + Salicin-6P → beta-D-Glucose 6-phosphate + Saligenin  (cytosol)